AGORA2 Acinetobacter baumannii AB 2008 15 71: Butanoate metabolism
Organism: Acinetobacter baumannii AB 2008 15 71
12 reactions and 25 genes.

1. Acetyl-CoA:acetoacetyl-CoA transferase, reversible (ACACCTr), EC 2.8.3.8
   Acetoacetyl-CoA + Acetate <=> Acetoacetate + Acetyl-CoA  (cytosol)
   Genes: unknown gene and Acinetobacter_baumannii_AB_2008_15_71__.RAST.CDS.3560

2. acetoin dehydrogenase complex (ACTNDH), EC 2.3.1.190
   (R)-Acetoin + CoA + NAD+ <=> Acetaldehyde + Acetyl-CoA + H+ + NADH  (cytosol)
   Genes: Acinetobacter_baumannii_AB_2008_15_71__.RAST.CDS.3592 and Acinetobacter_baumannii_AB_2008_15_71__.RAST.CDS.3594 and Acinetobacter_baumannii_AB_2008_15_71__.RAST.CDS.3593 and Acinetobacter_baumannii_AB_2008_15_71__.RAST.CDS.3591

3. Acetyl-CoA:butyrate-CoA transferase, reversible (BUTCTr), EC 2.8.3.8
   Acetate + Butanoyl-CoA <=> Acetyl-CoA + Butyrate  (cytosol)
   Genes: Acinetobacter_baumannii_AB_2008_15_71__.RAST.CDS.3560 and unknown gene

4. acyl-CoA dehydrogenase (hexanoyl-CoA) (ACOAD2), EC 1.3.8.1
   H+ + trans-Hex-2-enoyl-CoA + NADH <=> Hexanoyl-CoA (n-C6:0CoA) + NAD+  (cytosol)
   Genes: Acinetobacter_baumannii_AB_2008_15_71__.RAST.CDS.797 or Acinetobacter_baumannii_AB_2008_15_71__.RAST.CDS.2250 or Acinetobacter_baumannii_AB_2008_15_71__.RAST.CDS.531 or Acinetobacter_baumannii_AB_2008_15_71__.RAST.CDS.2304 or Acinetobacter_baumannii_AB_2008_15_71__.RAST.CDS.1977 or Acinetobacter_baumannii_AB_2008_15_71__.RAST.CDS.480

5. R R butanediol dehydrogenase (BTDD_RR), EC 1.1.1.4
   R R 2 3 Butanediol + NAD+ <=> (R)-Acetoin + H+ + NADH  (cytosol)
   Genes: Acinetobacter_baumannii_AB_2008_15_71__.RAST.CDS.3589

6. Hydroxymethylglutaryl-CoA lyase (HMGL), EC 4.1.3.4
   Hydroxymethylglutaryl-CoA => Acetoacetate + Acetyl-CoA  (cytosol)
   Genes: Acinetobacter_baumannii_AB_2008_15_71__.RAST.CDS.760 or Acinetobacter_baumannii_AB_2008_15_71__.RAST.CDS.185

7. malate decarboxylating oxidoreductase (decarboxylating) (MALDDH), EC 1.1.1.83
   D-Malate + NAD+ => CO2 + NADH + Pyruvate  (cytosol)
   Genes: Acinetobacter_baumannii_AB_2008_15_71__.RAST.CDS.176 and Acinetobacter_baumannii_AB_2008_15_71__.RAST.CDS.176

8. acetoacetyl-CoA reductase reversible (PHPB2i)
   Acetoacetyl-CoA + H+ + NADPH => (S)-3-hydroxybutanoyl-CoA(4-) + NADP+  (cytosol)
   Genes: Acinetobacter_baumannii_AB_2008_15_71__.RAST.CDS.199

9. (S)-3-Hydroxybutanoyl-coa[c] 3-epimerase (3HBCOAE), EC 5.1.2.3
   (S)-3-hydroxybutanoyl-CoA(4-) <=> (R)-3-hydroxybutanoyl-CoA(4-)  (cytosol)
   Genes: Acinetobacter_baumannii_AB_2008_15_71__.RAST.CDS.1772 or Acinetobacter_baumannii_AB_2008_15_71__.RAST.CDS.1297

10. (S,S)-Butane-2,3-diol:NAD+ oxidoreductase (SBTDOX), EC 1.1.1.76
   (S,S)-2,3-Butanediol + NAD+ <=> (S)-Acetoin + H+ + NADH  (cytosol)
   Genes: Acinetobacter_baumannii_AB_2008_15_71__.RAST.CDS.3589 or Acinetobacter_baumannii_AB_2008_15_71__.RAST.CDS.3590

11. acyl-CoA dehydrogenase (butanoyl-CoA) (ACOAD1), EC 1.3.8.1
   crotonoyl-CoA(4-) + H+ + NADH <=> Butanoyl-CoA + NAD+  (cytosol)
   Genes: (Acinetobacter_baumannii_AB_2008_15_71__.RAST.CDS.480 or Acinetobacter_baumannii_AB_2008_15_71__.RAST.CDS.2304 or Acinetobacter_baumannii_AB_2008_15_71__.RAST.CDS.531 or Acinetobacter_baumannii_AB_2008_15_71__.RAST.CDS.1977 or Acinetobacter_baumannii_AB_2008_15_71__.RAST.CDS.797 or Acinetobacter_baumannii_AB_2008_15_71__.RAST.CDS.2250) or (Acinetobacter_baumannii_AB_2008_15_71__.RAST.CDS.805 or Acinetobacter_baumannii_AB_2008_15_71__.RAST.CDS.788 or Acinetobacter_baumannii_AB_2008_15_71__.RAST.CDS.196 or Acinetobacter_baumannii_AB_2008_15_71__.RAST.CDS.219 or Acinetobacter_baumannii_AB_2008_15_71__.RAST.CDS.2956)

12. acyl-CoA dehydrogenase (butanoyl-CoA) (ACOAD1fi)
   Butanoyl-CoA + FAD => crotonoyl-CoA(4-) + FADH2  (cytosol)
   Genes: Acinetobacter_baumannii_AB_2008_15_71__.RAST.CDS.181

Genes: Acinetobacter_baumannii_AB_2008_15_71__.RAST.CDS.1772, Acinetobacter_baumannii_AB_2008_15_71__.RAST.CDS.1297, Acinetobacter_baumannii_AB_2008_15_71__.RAST.CDS.3560, Acinetobacter_baumannii_AB_2008_15_71__.RAST.CDS.480, Acinetobacter_baumannii_AB_2008_15_71__.RAST.CDS.2304, Acinetobacter_baumannii_AB_2008_15_71__.RAST.CDS.531, Acinetobacter_baumannii_AB_2008_15_71__.RAST.CDS.1977, Acinetobacter_baumannii_AB_2008_15_71__.RAST.CDS.797, Acinetobacter_baumannii_AB_2008_15_71__.RAST.CDS.2250, Acinetobacter_baumannii_AB_2008_15_71__.RAST.CDS.805, Acinetobacter_baumannii_AB_2008_15_71__.RAST.CDS.788, Acinetobacter_baumannii_AB_2008_15_71__.RAST.CDS.196, Acinetobacter_baumannii_AB_2008_15_71__.RAST.CDS.219, Acinetobacter_baumannii_AB_2008_15_71__.RAST.CDS.2956, Acinetobacter_baumannii_AB_2008_15_71__.RAST.CDS.181, Acinetobacter_baumannii_AB_2008_15_71__.RAST.CDS.3592, Acinetobacter_baumannii_AB_2008_15_71__.RAST.CDS.3594, Acinetobacter_baumannii_AB_2008_15_71__.RAST.CDS.3593, Acinetobacter_baumannii_AB_2008_15_71__.RAST.CDS.3591, Acinetobacter_baumannii_AB_2008_15_71__.RAST.CDS.3589, Acinetobacter_baumannii_AB_2008_15_71__.RAST.CDS.760, Acinetobacter_baumannii_AB_2008_15_71__.RAST.CDS.185, Acinetobacter_baumannii_AB_2008_15_71__.RAST.CDS.176, Acinetobacter_baumannii_AB_2008_15_71__.RAST.CDS.199, Acinetobacter_baumannii_AB_2008_15_71__.RAST.CDS.3590